Pseudomonas_E_yamanorum_MAG_01_testmultiplegenomes (TheMEMOLab/SalmonMicrobialGenomeAtlas_SMGA): D-Glutamine and D-glutamate metabolism
Organism: an organism or community that the file does not name
3 reactions and 2 genes.
The model file names no subsystems; reactions are grouped by the subsystem or pathway that their identifiers have in BiGG, VMH, KEGG or MetaCyc, so a group may be only a fragment of its pathway.

- L-Glutamate → D-Glutamate in the cytosol. glutamate racemase (EC 5.1.1.3), encoded by unknown gene.
- ATP + D-Glutamate + UDP-N-acetylmuramoyl-L-alanine → H+ + ADP + Phosphate + UDP-N-acetylmuramoyl-L-alanyl-D-glutamate in the cytosol. UDP N acetylmuramoyl L alanine D glutamate ligaseADP forming (EC 6.3.2.9), encoded by Pseudomonas_E_yamanorum_MAG_01__testmultiplegenomes.RAST.CDS.2987.
- ATP + L-Alanine + UDP-N-acetylmuramate → H+ + ADP + Phosphate + UDP-N-acetylmuramoyl-L-alanine in the cytosol. UDP N acetylmuramate L alanine ligase ADP forming (EC 6.3.2.8), encoded by Pseudomonas_E_yamanorum_MAG_01__testmultiplegenomes.RAST.CDS.2990.